One subsystem of Model Exported from COBRA Toolbox (hongzhonglu/yeast_GEM_multi_omics_analysis), a genome-scale metabolic model of Saccharomyces cerevisiae S288C: 10 reactions and 8 genes.

- chorismate + L-glutamine -> 4-amino-4-deoxychorismate + L-glutamate in the cytoplasm. 4-amino-4-deoxychorismate synthase, encoded by ABZ1 [YNR033W].
- 4-amino-4-deoxychorismate -> 4-aminobenzoate + H+ + pyruvate in the cytoplasm. 4-aminobenzoate synthase, encoded by ABZ2 [YMR289W].
- 7,8-dihydropteroate + ATP + L-glutamate -> ADP + dihydrofolic acid + H+ + phosphate in the cytoplasm. dihydrofolate synthase, encoded by FOL3 [YMR113W]. MetaNetX ID curated (PR #220)
- dihydrofolic acid + H+ + NADPH -> NADP(+) + THF in the cytoplasm. dihydrofolate reductase, encoded by DFR1 [YOR236W].
- 7,8-dihydroneopterin -> 2-amino-6-(hydroxymethyl)-7,8-dihydropteridin-4-ol + glycolaldehyde in the cytoplasm. dihydroneopterin aldolase, encoded by FOL1 [YNL256W].
- 2-amino-6-(hydroxymethyl)-7,8-dihydropteridin-4-ol + 4-aminobenzoate -> 7,8-dihydropteroate + H2O in the cytoplasm. dihydropteroate synthase, encoded by FOL1 [YNL256W]. MetaNetX ID curated (PR #220)
- GTP + H2O -> 7,8-dihydroneopterin 3'-triphosphate + formate + H+ in the cytoplasm. GTP cyclohydrolase I, encoded by FOL2 [YGR267C].
- 7,8-dihydroneopterin 3'-triphosphate + H2O -> 7,8-dihydroneopterin 3'-phosphate + diphosphate + H+ in the cytoplasm. dihydroneopterin triphosphate pyrophosphatase, no gene assigned.
- 7,8-dihydroneopterin 3'-phosphate + H2O -> 7,8-dihydroneopterin + phosphate in the cytoplasm. dihydroneopterin monophosphate dephosphorylase, encoded by GET3 [YDL100C]. MetaNetX ID curated (PR #220)
- 4a-Hydroxytetrahydrobiopterin <-> H2O + Dihydrobiopterin in the cytoplasm. 4a-hydroxytetrahydrobiopterin hydro-lyase, encoded by MCO14 [YHL018W]. added after new annotation (PR #142) | MetaNetX ID curated (PR #220)

Genes: ABZ1, ABZ2, DFR1, FOL3, FOL1, GET3, FOL2, MCO14

Subsystem: Folate biosynthesis